Cardiolipin Biosynthesis CL(i-12:0/18:2(9Z,11Z)/a-17:0/i-19:0)[rac] (SMP0407155)

Organism: Mus musculus
Category: Metabolite Pathway / Metabolic

Description
Cardiolipin (CL) is an important component of the inner mitochondrial membrane where it constitutes about 20% of the total lipid composition. It is essential for the optimal function of numerous enzymes that are involved in mitochondrial energy metabolism (Wikipedia). Cardiolipin biosynthesis occurs mainly in the mitochondria, but there also exists an alternative synthesis route for CDP-diacylglycerol that takes place in the endoplasmic reticulum. This second route may supplement this pathway. All membrane-localized enzymes are coloured dark green in the image. First, dihydroxyacetone phosphate (or glycerone phosphate) from glycolysis is used by the cytosolic enzyme glycerol-3-phosphate dehydrogenase [NAD(+)] to synthesize sn-glycerol 3-phosphate. Second, the mitochondrial outer membrane enzyme glycerol-3-phosphate acyltransferase esterifies an acyl-group to the sn-1 position of sn-glycerol 3-phosphate to form 1-acyl-sn-glycerol 3-phosphate (lysophosphatidic acid or LPA). Third, the enzyme 1-acyl-sn-glycerol-3-phosphate acyltransferase converts LPA into phosphatidic acid (PA or 1,2-diacyl-sn-glycerol 3-phosphate) by esterifying an acyl-group to the sn-2 position of the glycerol backbone. PA is then transferred to the inner mitochondrial membrane to continue cardiolipin synthesis. Fourth, magnesium-dependent phosphatidate cytidylyltransferase catalyzes the conversion of PA into CDP-diacylglycerol. Fifth, CDP-diacylglycerol--glycerol-3-phosphate 3-phosphatidyltransferase synthesizes phosphatidylglycerophosphate (PGP). Sixth, phosphatidylglycerophosphatase and protein-tyrosine phosphatase dephosphorylates PGP to form phosphatidylglycerol (PG). Last, cardiolipin synthase catalyzes the synthesis of cardiolipin by transferring a phosphatidyl group from a second CDP-diacylglycerol to PG. It requires a divalent metal cation cofactor.

Reactions among these elements
1. Dihydroxyacetone phosphate + NADH => Glycerol 3-phosphate + NAD; enzyme: Glycerol-3-phosphate dehydrogenase [NAD(+)], cytoplasmic (Gpd1)
2. Isododecanoyl-CoA + Glycerol 3-phosphate => Coenzyme A + LysoPA(i-12:0/0:0); enzyme: Glycerol-3-phosphate acyltransferase
3. LysoPA(i-12:0/0:0) + (9Z,11Z)-Octadecadienoyl-CoA => PA(i-12:0/18:2(9Z,11Z)) + Coenzyme A; enzyme: 1-Acyl-sn-glycerol-3-phosphate acyltransferase epsilon
4. Cytidine triphosphate + PA(i-12:0/18:2(9Z,11Z)) => Pyrophosphate + CDP-DG(i-12:0/18:2(9Z,11Z)); enzyme: Phosphatidate cytidylyltransferase 2
5. CDP-DG(i-12:0/18:2(9Z,11Z)) + Glycerol 3-phosphate => PGP(i-12:0/18:2(9Z,11Z)) + Cytidine monophosphate; enzyme: CDP-diacylglycerol--glycerol-3-phosphate 3-phosphatidyltransferase, mitochondrial

Proteins
Glycerol-3-phosphate dehydrogenase [NAD(+)], cytoplasmic (Gpd1, P13707); Glycerol-3-phosphate dehydrogenase [NAD(+)], cytoplasmic (Gpd1, Q5DTS5); 1-Acyl-sn-glycerol-3-phosphate acyltransferase epsilon (Agpat5, Q9D1E8); 1-acyl-sn-glycerol-3-phosphate acyltransferase epsilon (Agpat5, Q8CGN6); Phosphatidate cytidylyltransferase 2 (Cds2, Q99L43); Phosphatidate cytidylyltransferase 2 (Cds2, Q6NSU1); CDP-diacylglycerol--glycerol-3-phosphate 3-phosphatidyltransferase, mitochondrial (Pgs1, Q8BHF7); CDP-diacylglycerol--glycerol-3-phosphate 3-phosphatidyltransferase, mitochondrial (Pgs1, Q8R4R7); Phosphatidylglycerophosphatase and protein-tyrosine phosphatase 1 (Ptpmt1, Q66GT5); Phosphatidylglycerophosphatase and protein-tyrosine phosphatase 1 (Ptpmt1, Q9D622); Glycerol-3-phosphate acyltransferase; Cardiolipin synthase

Genes in the diagram
Gpam, Crls1

Metabolites
(9Z,11Z)-Octadecadienoyl-CoA; CDP-DG(a-17:0/i-19:0); CDP-DG(i-12:0/18:2(9Z,11Z)); Coenzyme A; Cytidine monophosphate; Cytidine triphosphate; Dihydroxyacetone phosphate; Glycerol 3-phosphate; Hydrogen Ion; Isododecanoyl-CoA; LysoPA(i-12:0/0:0); NAD; NADH; PA(i-12:0/18:2(9Z,11Z)); PG(16:0/16:0); PGP(i-12:0/18:2(9Z,11Z)); Phosphate; Pyrophosphate; Water

References
PMID 3027100, PMID 3755721, PMID 3015943, PMID 1721057, PMID 16682971, PMID 16141072